Transport [c, er] in Saccharomyces cerevisiae S288C
Subsystem of The Consensus Genome-Scale Metabolic Model of Yeast (hongzhonglu/digital_cell_course), a genome-scale metabolic model of Saccharomyces cerevisiae S288C. It holds 28 reactions and 4 genes.

reaction | equation | compartment | EC | gene rule | PMID
r_1562: 1D-myo-inositol 1-phosphate transport | 1D-myo-inositol 1-phosphate [endoplasmic reticulum] <=> 1D-myo-inositol 1-phosphate [cytoplasm] | several | - | - | -
r_1645: ADP transport | ADP [cytoplasm] <=> ADP [endoplasmic reticulum] | several | - | - | -
r_1661: ATP transport | ATP [cytoplasm] <=> ATP [endoplasmic reticulum] | several | - | - | -
r_1691: CO2 transport | CO2 [cytoplasm] <=> CO2 [endoplasmic reticulum] | several | - | - | -
r_1698: coenzyme A transport | CoA [cytoplasm] <=> CoA [endoplasmic reticulum] | several | - | - | -
r_1748: dolichol phosphate transport | dolichyl phosphate [cytoplasm] <=> dolichyl phosphate [endoplasmic reticulum] | several | - | - | -
r_1754: ergosta-5,6,22,24,(28)-tetraen-3beta-ol transport | ergosta-5,7,22,24(28)-tetraen-3beta-ol [cytoplasm] <=> ergosta-5,7,22,24(28)-tetraen-3beta-ol [endoplasmic reticulum] | several | - | - | -
r_1758: ergosterol transport | ergosterol [endoplasmic reticulum] <=> ergosterol [cytoplasm] | several | - | - | -
r_1825: H+ diffusion | H+ [cytoplasm] <=> H+ [endoplasmic reticulum] | several | - | - | -
r_1833: hexacosanoyl-CoA transport | hexacosanoyl-CoA [cytoplasm] <=> hexacosanoyl-CoA [endoplasmic reticulum] | several | - | - | -
r_1932: mannan transport | mannan [cytoplasm] <=> mannan [endoplasmic reticulum] | several | - | - | -
r_1963: NADP(+) transport | NADP(+) [cytoplasm] <=> NADP(+) [endoplasmic reticulum] | several | - | - | -
r_1964: NADPH transport | NADPH [cytoplasm] <=> NADPH [endoplasmic reticulum] | several | - | - | -
r_1977: O2 transport | oxygen [cytoplasm] <=> oxygen [endoplasmic reticulum] | several | - | - | -
r_1995: palmitoyl-CoA transport | palmitoyl-CoA [cytoplasm] <=> palmitoyl-CoA [endoplasmic reticulum] | several | - | - | -
r_2053: squalene transport | squalene [cytoplasm] <=> squalene [endoplasmic reticulum] | several | - | - | -
r_2054: squalene-2,3-epoxide transport | (S)-2,3-epoxysqualene [endoplasmic reticulum] <=> (S)-2,3-epoxysqualene [cytoplasm] | several | - | - | -
r_2063: tetracosanoyl-CoA transport | tetracosanoyl-CoA [cytoplasm] <=> tetracosanoyl-CoA [endoplasmic reticulum] | several | - | - | -
r_2094: water diffusion | H2O [cytoplasm] <=> H2O [endoplasmic reticulum] | several | - | AQY2 [YLL052C] or AQY1 [YPR192W] | -
r_4055: long-chain base transport | long-chain base backbone [endoplasmic reticulum] => long-chain base backbone [cytoplasm] | several | - | - | -
r_4056: long-chain base phosphate transport | long-chain base phosphate backbone [endoplasmic reticulum] => long-chain base phosphate backbone [cytoplasm] | several | - | - | -
r_4181: Manganese-transporting ATPase 1 (EC 3.6.3.-) | ATP [cytoplasm] + H2O [cytoplasm] + Mn(2+) [cytoplasm] <=> ADP [cytoplasm] + H+ [cytoplasm] + phosphate [cytoplasm] + Mn(2+) [endoplasmic reticulum] | several | 3.6.3.- | SPF1 [YEL031W] | -
r_4329: Putative sulfate transporter YPR003C | sulphate [cytoplasm] <=> sulphate [endoplasmic reticulum] | several | - | YPR003C | -
r_4602: acetate transport | acetate [cytoplasm] <=> acetate [endoplasmic reticulum] | several | - | - | -
r_4606: O-phosphoethanolamine transport | H+ [cytoplasm] + O-phosphoethanolamine [cytoplasm] <=> H+ [endoplasmic reticulum] + O-phosphoethanolamine [endoplasmic reticulum] | several | - | - | -
r_4616: UMP transport | UMP [cytoplasm] <=> UMP [endoplasmic reticulum] | several | - | - | -
r_4618: glutathione transport | glutathione [cytoplasm] <=> glutathione [endoplasmic reticulum] | several | - | - | -
r_4627: UDP-D-glucose transport | UDP-D-glucose [cytoplasm] <=> UDP-D-glucose [endoplasmic reticulum] | several | - | - | -

Genes: AQY2, AQY1, SPF1, YPR003C